Galactose metabolism in Lacticaseibacillus rhamnosus
Subsystem of Lactobacillus rhamnosus strain Lrh22 (Tjmoutinho/Lactobacillus), a genome-scale metabolic model of Lacticaseibacillus rhamnosus. It holds 16 reactions and 27 genes.
The model file names no subsystems; reactions are grouped by the subsystem or pathway that their identifiers have in BiGG, VMH, KEGG or MetaCyc, so a group may be only a fragment of its pathway.

- UDP-glucose ⇌ UDP-galactose in the cytosol. UDPglucose 4-epimerase (EC 5.1.3.2), encoded by 47715_._144_._peg_._1511 or 47715_._144_._peg_._739.
- UDP-galactose ⇌ UDP-D-galacto-1,4-furanose in the cytosol. UDP-D-galactopyranose furanomutase (EC 5.4.99.9), encoded by 47715_._144_._peg_._770.
- UTP + D-Galactose 1-phosphate ⇌ PPi + UDP-galactose in the cytosol. UTP:alpha-D-galactose-1-phosphate uridylyltransferase (EC 2.7.7.10), encoded by 47715_._144_._peg_._1510.
- H2O + Stachyose → Galactose + Melitose in the cytosol. a-galactosidase (stachyose) (EC 3.2.1.22), encoded by 47715_._144_._peg_._576 or 47715_._144_._peg_._815.
- H2O + Melibiose ⇌ D-Glucose + Galactose in the cytosol. melibiose galactohydrolase (EC 3.2.1.22), encoded by 47715_._144_._peg_._576 or 47715_._144_._peg_._815.
- ATP + Galactose ⇌ ADP + H+ + D-Galactose 1-phosphate in the cytosol. ATP:D-galactose 1-phosphotransferase (EC 2.7.1.6), encoded by 47715_._144_._peg_._1512.
- H2O + Melitose → Sucrose + Galactose in the cytosol. Raffinose galactohydrolase (EC 3.2.1.22), encoded by 47715_._144_._peg_._576 or 47715_._144_._peg_._815.
- H2O + Sucrose → D-Glucose + D-Fructose in the cytosol. sucrose glucohydrolase (EC 3.2.1.10, 3.2.1.20, 3.2.1.48), encoded by (47715_._144_._peg_._1066 or 47715_._144_._peg_._2586 or 47715_._144_._peg_._514) or 47715_._144_._peg_._201 or (47715_._144_._peg_._1218 or 47715_._144_._peg_._2459 or 47715_._144_._peg_._2612).
- H2O + Lactose-6-phosphate → beta-D-Glucose + 6-Phospho-D-galactose in the cytosol. Lactose 6-phosphate 6-phosphogalactohydrolase (EC 3.2.1.85), encoded by 47715_._144_._peg_._1143 or 47715_._144_._peg_._1515.
- 6-Phospho-D-galactose ⇌ D-Tagatose 6-phosphate in the cytosol. D-Galactose 6-phosphate ketol-isomerase (EC 5.3.1.26), encoded by 47715_._144_._peg_._1503 or 47715_._144_._peg_._1504 or 47715_._144_._peg_._2767.
- UTP + D-Tagatose 6-phosphate ⇌ UDP + H+ + D-Tagatose 1,6-biphosphate in the cytosol. UTP:D-Tagatose 6-phosphate 1-phosphotransferase (EC 2.7.1.11), encoded by 47715_._144_._peg_._1806.
- CTP + D-Tagatose 6-phosphate ⇌ H+ + CDP + D-Tagatose 1,6-biphosphate in the cytosol. CTP:D-Tagatose 6-phosphate 1-phosphotransferase (EC 2.7.1.11), encoded by 47715_._144_._peg_._1806.
- ATP + D-Tagatose 6-phosphate ⇌ ADP + H+ + D-Tagatose 1,6-biphosphate in the cytosol. ATP:D-tagatose-6-phosphate 1-phosphotransferase (EC 2.7.1.11, 2.7.1.144, 2.7.1.56), encoded by ((47715_._144_._peg_._1506 or 47715_._144_._peg_._2617) and 47715_._144_._peg_._1785) or 47715_._144_._peg_._1770 or 47715_._144_._peg_._1806 or 47715_._144_._peg_._1512.
- ITP + D-Tagatose 6-phosphate ⇌ H+ + IDP + D-Tagatose 1,6-biphosphate in the cytosol. ITP:D-Tagatose 6-phosphate 1-phosphotransferase (EC 2.7.1.11), encoded by 47715_._144_._peg_._1806.
- D-Tagatose 1,6-biphosphate ⇌ Glycerone-phosphate + Glyceraldehyde3-phosphate in the cytosol. D-tagatose 1,6-bisphosphate D-glyceraldehyde-3-phosphate-lyase (glycerone-phosphate-forming) (EC 4.1.2.40), encoded by 47715_._144_._peg_._1228 or 47715_._144_._peg_._1505 or 47715_._144_._peg_._1631.
- H2O + Manninotriose → Galactose + Melibiose in the cytosol. rxn03838 (EC 3.2.1.22), encoded by 47715_._144_._peg_._576 or 47715_._144_._peg_._815.

Genes: 47715_._144_._peg_._1806, 47715_._144_._peg_._1506, 47715_._144_._peg_._2617, 47715_._144_._peg_._1785, 47715_._144_._peg_._1770, 47715_._144_._peg_._1512, 47715_._144_._peg_._1511, 47715_._144_._peg_._739, 47715_._144_._peg_._1228, 47715_._144_._peg_._1505, 47715_._144_._peg_._1631, 47715_._144_._peg_._1066, 47715_._144_._peg_._2586, 47715_._144_._peg_._514, 47715_._144_._peg_._201, 47715_._144_._peg_._1218, 47715_._144_._peg_._2459, 47715_._144_._peg_._2612, 47715_._144_._peg_._770, 47715_._144_._peg_._1503, 47715_._144_._peg_._1504, 47715_._144_._peg_._2767, 47715_._144_._peg_._576, 47715_._144_._peg_._815, 47715_._144_._peg_._1510, 47715_._144_._peg_._1143, 47715_._144_._peg_._1515